One subsystem of ecoli_k12_genome (kshitijtandon/fisabio-gapseq-workshop), a genome-scale metabolic model of an organism or community that the file does not name: 4 reactions and 6 genes.

reaction | equation | compartment | EC | gene rule | PMID
Acetyl-CoA:acetyl-CoA C-acetyltransferase | 2 Acetyl-CoA <-> CoA + Acetoacetyl-CoA | cytosol | 2.3.1.16, 2.3.1.9 | NP_415915.1 or NP_416728.1 or NP_416844.1 or NP_417321.2 or YP_026272.1 | -
Isopentenyl-diphosphate delta3-delta2-isomerase | Isopentenyldiphosphate <-> DMAPP | cytosol | 5.3.3.2 | NP_417365.1 | -
butanoyl-CoA:acetyl-CoA C-butanoyltransferase | Acetyl-CoA + Butyryl-CoA <-> CoA + 3-Oxohexanoyl-CoA | cytosol | 2.3.1.16, 2.3.1.9 | NP_415915.1 or NP_416728.1 or NP_416844.1 or NP_417321.2 or YP_026272.1 | -
Isopentenyl phosphate isomerase | Isopentenyl phosphate <-> DMAP | cytosol | 5.3.3.2 | NP_417365.1 | -

Genes: NP_415915.1, NP_416728.1, NP_416844.1, NP_417321.2, YP_026272.1, NP_417365.1

Subsystem: isoprene biosynthesis II (engineered)